# Melanoma - Pteropus vampyrus (Indian flying fox)
KEGG pathway pgig05218
Organism: Pteropus vampyrus (Indian flying fox) (Eukaryotes > Animals > Mammals > Chiroptera)
Derived from the reference map by orthology, which does not show that the pathway is active here.
Class: Human Diseases > Cancer: specific types

Melanoma is a form of skin cancer that has a poor prognosis and which is on the rise in Western populations. Melanoma arises from the malignant transformation of pigment-producing cells, melanocytes. The only known environmental risk factor is exposure to ultraviolet (UV) light and in people with fair skin the risk is greatly increased. Melanoma pathogenesis is also driven by genetic factors. Oncogenic NRAS mutations activate both effector pathways Raf-MEK-ERK and PI3K-Akt. The Raf-MEK-ERK pathway may also be activated via mutations in the BRAF gene. The PI3K-Akt pathway may be activated through loss or mutation of the inhibitory tumor suppressor gene PTEN. These mutations arise early during melanoma pathogenesis and are preserved throughout tumor progression. Melanoma development has been shown to be strongly associated with inactivation of the p16INK4a/cyclin dependent kinases 4 and 6/retinoblastoma protein (p16INK4a/CDK4,6/pRb) and p14ARF/human double minute 2/p53 (p14ARF/HMD2/p53) tumor suppressor pathways. MITF and TP53 are implicated in further melanoma progression.

## Interactions and regulation (reference wiring, genes placed by orthology)
- Key: -> activation, -| inhibition, => induced expression, =| repressed expression, --- binding, -+- dissociation, ..> indirect effect, -/- lost interaction, ... state change.
- BRAF -> MAP2K1/MAP2K2 (phosphorylation)
- MAP2K1/MAP2K2 -> MAPK1/MAPK3 (phosphorylation)
- MAPK1/MAPK3 => CCND1; CDK4
- EGF group (EGF, FGF1, FGF2, FGF16, FGF9, FGF10, FGF18, FGF22, FGF20, FGF17, FGF4, FGF6, FGF5, FGF8, FGF7, FGF19, FGF21, FGF23, PDGFA, PDGFB, PDGFC, PDGFD, IGF1, HGF) -> EGFR group (EGFR, FGFR1, PDGFRA, IGF1R, PDGFRB, MET)
- EGFR group -> HRAS/KRAS/NRAS
- HRAS/KRAS/NRAS -> BRAF/RAF1/ARAF; PIK3CB group (PIK3CB, PIK3CA, PIK3CD, PIK3R2, PIK3R1, 120620206 [PIK3R1_2_3])
- PIK3CB group -> AKT1/AKT2/AKT3 via Phosphatidylinositol-3,4,5-trisphosphate
- AKT1/AKT2/AKT3 -| BAD
- BRAF/RAF1/ARAF -> MAP2K1/MAP2K2 (phosphorylation)
- PTEN -/- Phosphatidylinositol-3,4,5-trisphosphate
- 120617114 [CDKN2A] -/- MDM2
- MDM2 -| TP53
- TP53 => CDKN1A
- CDKN1A -| the complex of CDK4/CDK6 + CCND1
- the complex of CDK4/CDK6 + CCND1 phosphorylates RB1
- NRAS -> BRAF/RAF1/ARAF; PIK3CB group
- 120617114 [CDKN2A] -/- the complex of CDK4/CDK6 + CCND1
- TP53 -/- CDKN1A; GADD45A/GADD45G/GADD45B; BAX; BAK1; DDB2; POLK
- E2F1 group (E2F1, E2F2, E2F3, 120596257 [transcription factor E2F2]) -+- RB1

## Genes
- FGF1 (120581479): fibroblast growth factor 1 isoform X1 [K18496]
- FGF2 (120616271): LOW QUALITY PROTEIN: fibroblast growth factor 2 [K18497]
- FGF16 (120591936): fibroblast growth factor 16 [K04358]
- FGF9 (120602936): fibroblast growth factor 9 [K04358]
- FGF10 (120614279): fibroblast growth factor 10 [K04358]
- FGF18 (120614873): fibroblast growth factor 18 [K04358]
- FGF22 (120583667): fibroblast growth factor 22 [K04358]
- FGF20 (120583832): fibroblast growth factor 20 [K04358]
- FGF17 (120606452): fibroblast growth factor 17 isoform X1 [K04358]
- FGF4 (120584645): fibroblast growth factor 4 [K04358]
- FGF6 (120607305): fibroblast growth factor 6 [K04358]
- FGF5 (120588259): fibroblast growth factor 5 [K04358]
- FGF8 (120609690): fibroblast growth factor 8 isoform X1 [K04358]
- FGF7 (120623126): fibroblast growth factor 7 [K04358]
- FGF19 (120584636): fibroblast growth factor 19 [K22603]
- FGF21 (120606965): fibroblast growth factor 21 [K22429]
- FGF23 (120607306): fibroblast growth factor 23 [K22428]
- HGF (120591565): hepatocyte growth factor isoform X1 [K05460]
- IGF1 (120614955): insulin-like growth factor I isoform X1 [K05459]
- PDGFA (120615920): platelet-derived growth factor subunit A isoform X1 [K04359]
- PDGFB (120603004): platelet-derived growth factor subunit B isoform X1 [K17386]
- PDGFC (120613440): platelet-derived growth factor C isoform X1 [K05450]
- PDGFD (120599685): platelet-derived growth factor D isoform X1 [K05450]
- EGF (120591156): pro-epidermal growth factor [K04357]
- FGFR1 (120595650): fibroblast growth factor receptor 1 isoform X1 [K04362; EC 2.7.10.1]
- MET (120601224): hepatocyte growth factor receptor isoform X1 [K05099; EC 2.7.10.1]
- IGF1R (120587362): insulin-like growth factor 1 receptor [K05087; EC 2.7.10.1]
- PDGFRA (120588066): platelet-derived growth factor receptor alpha isoform X1 [K04363; EC 2.7.10.1]
- PDGFRB (120581545): platelet-derived growth factor receptor beta isoform X1 [K05089; EC 2.7.10.1]
- EGFR (120602477): epidermal growth factor receptor [K04361; EC 2.7.10.1]
- HRAS (120584662): GTPase HRas isoform X1 [K02833]
- KRAS (120618351): GTPase KRas isoform X1 [K07827]
- NRAS (120585069): GTPase NRas isoform X1 [K07828]
- ARAF (120605533): serine/threonine-protein kinase A-Raf [K08845; EC 2.7.11.1]
- BRAF (120601203): serine/threonine-protein kinase B-raf isoform X1 [K04365; EC 2.7.11.1]
- RAF1 (120621476): RAF proto-oncogene serine/threonine-protein kinase isoform X1 [K04366; EC 2.7.11.1]
- MAP2K1 (120604492): dual specificity mitogen-activated protein kinase kinase 1 isoform X1 [K04368; EC 2.7.12.2]
- MAP2K2 (120615382): dual specificity mitogen-activated protein kinase kinase 2 isoform X1 [K04369; EC 2.7.12.2]
- MAPK1 (120606851): mitogen-activated protein kinase 1 isoform X1 [K04371; EC 2.7.11.24]
- MAPK3 (120620121): LOW QUALITY PROTEIN: mitogen-activated protein kinase 3 [K04371; EC 2.7.11.24]
- CCND1 (120584714): G1/S-specific cyclin-D1 [K04503]
- CDK4 (120604974): cyclin-dependent kinase 4 isoform X1 [K02089; EC 2.7.11.22]
- PIK3CB (120582132): phosphatidylinositol 4,5-bisphosphate 3-kinase catalytic subunit beta isoform isoform X1 [K00922; EC 2.7.1.153]
- PIK3CA (120596984): LOW QUALITY PROTEIN: phosphatidylinositol 4,5-bisphosphate 3-kinase catalytic subunit alpha isoform [K00922; EC 2.7.1.153]
- PIK3CD (120585845): LOW QUALITY PROTEIN: phosphatidylinositol 4,5-bisphosphate 3-kinase catalytic subunit delta isoform [K00922; EC 2.7.1.153]
- PIK3R2 (120606549): phosphatidylinositol 3-kinase regulatory subunit beta [K02649]
- PIK3R1 (120608247): phosphatidylinositol 3-kinase regulatory subunit alpha isoform X1 [K02649]
- 120620206: phosphoinositide-3-kinase regulatory subunit alpha/beta/delta [K02649]
- AKT1 (120613959): RAC-alpha serine/threonine-protein kinase isoform X1 [K04456; EC 2.7.11.1]
- AKT2 (120595669): RAC-beta serine/threonine-protein kinase isoform X1 [K04456; EC 2.7.11.1]
- AKT3 (120619079): RAC-gamma serine/threonine-protein kinase isoform X1 [K04456; EC 2.7.11.1]
- BAD (120600645): bcl2-associated agonist of cell death [K02158]
- PTEN (120609356): phosphatidylinositol 3,4,5-trisphosphate 3-phosphatase and dual-specificity protein phosphatase PTEN isoform X1 [K01110; EC 3.1.3.16, 3.1.3.48, 3.1.3.67]
- 120617114: cyclin-dependent kinase inhibitor 2A [K06621]
- MDM2 (120605043): E3 ubiquitin-protein ligase Mdm2 [K06643; EC 2.3.2.27]
- TP53 (120589680): cellular tumor antigen p53 isoform X1 [K04451]
- CDKN1A (120597553): cyclin-dependent kinase inhibitor 1 [K06625]
- CDK6 (120615024): cyclin-dependent kinase 6 [K02091; EC 2.7.11.22]
- RB1 (120583848): retinoblastoma-associated protein [K06618]
- E2F1 (120603555): transcription factor E2F1 isoform X1 [K17454]
- E2F2 (120596256): LOW QUALITY PROTEIN: transcription factor E2F2 [K09389]
- 120596257: transcription factor E2F2 [K09389]
- E2F3 (120605571): transcription factor E2F3 isoform X1 [K06620]
- CDH1 (120593865): cadherin-1 [K05689]
- GADD45A (120583203): growth arrest and DNA damage-inducible protein GADD45 alpha [K04402]
- GADD45G (120594128): growth arrest and DNA damage-inducible protein GADD45 gamma [K04402]
- GADD45B (120583737): growth arrest and DNA damage-inducible protein GADD45 beta [K04402]
- BAX (120606950): apoptosis regulator BAX isoform X1 [K02159]
- BAK1 (120597665): bcl-2 homologous antagonist/killer [K14021]
- DDB2 (120607230): DNA damage-binding protein 2 isoform X1 [K10140]
- POLK (120598501): DNA polymerase kappa isoform X1 [K03511; EC 2.7.7.7]
- MITF (120593791): microphthalmia-associated transcription factor isoform X1 [K09455]

## Compounds on the reference map, across all species
Phosphatidylinositol-3,4,5-trisphosphate

## Related pathways
- MAPK signaling pathway; Cell cycle; p53 signaling pathway; PI3K-Akt signaling pathway; Adherens junction; Melanogenesis
